Pathway: RNA polymerase - Chryseobacterium sp. 6424
KEGG pathway chrz03020
Organism: Chryseobacterium sp. 6424 (Prokaryotes > Bacteria > Bacteroidota > Chryseobacterium)
Projected from a reference pathway through KEGG orthologs, so not all of it need apply to this organism.
Class: Genetic Information Processing > Transcription

## Genes
  rpoB (CO230_10260): DNA-directed RNA polymerase subunit beta [K03043; EC 2.7.7.6]
  rpoC (CO230_10255): DNA-directed RNA polymerase subunit beta' [K03046; EC 2.7.7.6]
  CO230_02040: DNA-directed RNA polymerase subunit alpha [K03040; EC 2.7.7.6]
